# Cysteine and methionine metabolism - Candidatus Kinetoplastidibacterium blastocrithidiae TCC012E
KEGG pathway kbt00270
Organism: Candidatus Kinetoplastidibacterium blastocrithidiae TCC012E (Prokaryotes > Bacteria > Betaproteobacteria > Kinetoplastidibacterium)
Genes are placed on KEGG's reference pathway by orthology. The organism may not use every step.
Class: Metabolism > Amino acid metabolism

Cysteine and methionine are sulfur-containing amino acids. Cysteine is synthesized from serine through different pathways in different organism groups. In bacteria and plants, cysteine is converted from serine (via acetylserine) by transfer of hydrogen sulfide. In animals, methionine-derived homocysteine is used as sulfur source and its condensation product with serine (cystathionine) is converted to cysteine. Cysteine is metabolized to pyruvate in multiple routes. Methionine is an essential amino acid, which animals cannot synthesize. In bacteria and plants, methionine is synthesized from aspartate. S-Adenosylmethionine (SAM), synthesized from methionine and ATP, is a methyl group donor in many important transfer reactions including DNA methylation for regulation of gene expression. SAM may also be used to regenerate methionine in the methionine salvage pathway.

## Reactions
L-Methionine => S-Adenosyl-L-methionine. Orthophosphate + Diphosphate + S-Adenosyl-L-methionine <=> ATP + L-Methionine + H2O (R00177, EC 2.5.1.6). Catalysed by S-adenosylmethionine synthetase: BCUE_0116.
4-Methylthio-2-oxobutanoic acid => L-Methionine. 4-Methylthio-2-oxobutanoic acid + L-Glutamate <=> L-Methionine + 2-Oxoglutarate (R07396, EC 2.6.1.57). Catalysed by aromatic-amino-acid transaminase: BCUE_0479.
L-Aspartate => 4-Phospho-L-aspartate. ATP + L-Aspartate <=> ADP + 4-Phospho-L-aspartate (R00480, EC 2.7.2.4). Catalysed by aspartate kinase: BCUE_0398.
4-Phospho-L-aspartate => L-Aspartate 4-semialdehyde. L-Aspartate 4-semialdehyde + Orthophosphate + NADP+ <=> 4-Phospho-L-aspartate + NADPH + H+ (R02291, EC 1.2.1.11). Catalysed by aspartate-semialdehyde dehydrogenase: BCUE_0454.
L-Aspartate 4-semialdehyde <=> L-Homoserine. L-Homoserine + NAD+ <=> L-Aspartate 4-semialdehyde + NADH + H+ (R01773, EC 1.1.1.3). Catalysed by homoserine dehydrogenase: BCUE_0615.
L-Aspartate 4-semialdehyde <=> L-Homoserine. L-Homoserine + NADP+ <=> L-Aspartate 4-semialdehyde + NADPH + H+ (R01775, EC 1.1.1.3). Catalysed by homoserine dehydrogenase: BCUE_0615.
(S)-2-Aminobutanoate => gamma-L-Glutamyl-L-2-aminobutyrate. ATP + L-Glutamate + (S)-2-Aminobutanoate <=> ADP + Orthophosphate + gamma-L-Glutamyl-L-2-aminobutyrate (R10993, EC 6.3.2.2). Catalysed by glutamate---cysteine ligase: BCUE_0279.
Mercaptopyruvate => 3-Mercaptolactate. 3-Mercaptolactate + NAD+ <=> Mercaptopyruvate + NADH + H+ (R03104, EC 1.1.1.27). Catalysed by L-lactate dehydrogenase: BCUE_0093.
O-Phospho-L-serine <=> 3-Phosphonooxypyruvate. O-Phospho-L-serine + 2-Oxoglutarate <=> 3-Phosphonooxypyruvate + L-Glutamate (R04173, EC 2.6.1.52). Catalysed by phosphoserine aminotransferase: BCUE_0692.
